Pentose and glucuronate interconversions in Cutibacterium acnes HL096PA2
Subsystem of AGORA2 Cutibacterium acnes HL096PA2, a genome-scale metabolic model of Cutibacterium acnes HL096PA2, version 2.01. It holds 18 reactions and 27 genes.

1. D-Arabinonate hydro-lyase
   D-Arabinonate ⇌ 2-Dehydro-3-deoxy-D-xylonate + H2O  (cytosol)
   Genes: WP_002519867.1

2. L-arabinose isomerase, EC 5.3.1.4
   L-arabinose ⇌ L-Ribulose  (cytosol)
   Genes: HMPREF9338_RS04190 or HMPREF9338_RS01830 or HMPREF9338_RS00390

3. GDP-L-galactose phosphorylase
   phosphate + GDP-L-galactose ⇌ D-galactopyranose 1-phosphate + GDP + H+  (cytosol)
   Genes: WP_002517349.1

4. L-Galactono-1,4-lactone:oxygen 3-oxidoreductase
   L-Galactono-1,4-lactone + O2 ⇌ L-ascorbate + Hydrogen peroxide + H+  (cytosol)
   Genes: WP_002519988.1 or WP_002547745.1

5. D-Galactono-1,4-lactone hydroxyacylhydrolase
   gamma-D-Galactonolactone + H2O ⇌ D-Galactonate + H+  (cytosol)
   Genes: WP_002534223.1 or WP_002520081.1

6. ATP:D-galacturonate 1-phosphotransferase
   ATP + D-Galacturonate ⇌ ADP + D-Galacturonate 1-phosphate  (cytosol)
   Genes: WP_002515978.1

7. glucuronate isomerase (D-glucuronate), EC 5.3.1.12
   D-glucuronate ⇌ D-Fructuronate  (cytosol)
   Genes: WP_002519772.1 or HMPREF9338_RS01680

8. Mannonate oxidoreductase, EC 1.1.1.57
   D-Mannonate + NAD+ ⇌ D-Fructuronate + H+ + NADH  (cytosol)
   Genes: HMPREF9338_RS01675

9. glucuronate isomerase (D-galacturonate), EC 5.3.1.12
   D-Galacturonate ⇌ D-Tagaturonate  (cytosol)
   Genes: HMPREF9338_RS01680 or WP_002519772.1

10. D-mannonate hydrolyase, EC 4.2.1.8
   D-Mannonate → 2-Dehydro-3-deoxy-D-gluconate + H2O  (cytosol)
   Genes: WP_002519771.1 or HMPREF9338_RS01670

11. 2-dehydro-3-deoxygluconokinase, EC 2.7.1.178, 2.7.1.45
   2-Dehydro-3-deoxy-D-gluconate + ATP → 2-Dehydro-3-deoxy-D-gluconate 6-phosphate + ADP + H+  (cytosol)
   Genes: HMPREF9338_RS03815

12. L-ribulose-5-phosphate 3-epimerase, EC 5.1.3.22, 5.-.-.-
   L-Ribulose 5-phosphate ⇌ L-Xylulose 5-phosphate  (cytosol)
   Genes: 765058.3.2181_38.peg

13. L-ribulose-phosphate 4-epimerase, EC 5.1.3.4
   L-Ribulose 5-phosphate ⇌ D-xylulose 5-phosphate(2-)  (cytosol)
   Genes: WP_002515754.1 or HMPREF9338_RS01660 or WP_002517932.1 or HMPREF9338_RS09055

14. UDP galactose:undecaprenyl-phosphate galactose phosphotransferase
   Undecaprenyl phosphate + UDP-D-galactose(2-) ⇌ alpha-D-Galactosyl-diphosphoundecaprenol + UMP  (cytosol)
   Genes: HMPREF9338_RS03710

15. UDP-glucose 4,6-hydro-lyase (UDP-4-dehydro-6-deoxy-D-glucose-forming)
   UDPglucose ⇌ H2O + UDP-4-dehydro-6-deoxy-D-glucose  (cytosol)
   Genes: HMPREF9338_RS01670 or WP_002519771.1

16. UDPglucoseNAD+ oxidoreductase, EC 1.1.1.22
   H2O + 2 NAD+ + UDPglucose ⇌ 3 H+ + 2 NADH + UDP-D-glucuronate  (cytosol)
   Genes: WP_032500515.1 or HMPREF9338_RS07675

17. UDPglucuronate 4-epimerase
   UDP-D-glucuronate ⇌ UDPgalacturonate  (cytosol)
   Genes: WP_002513611.1

18. xylose isomerase, EC 5.3.1.5
   aldehydo-D-xylose ⇌ D-xylulose  (cytosol)
   Genes: HMPREF9338_RS00665 or WP_002516362.1

Genes: WP_002519867.1, HMPREF9338_RS04190, HMPREF9338_RS01830, HMPREF9338_RS00390, HMPREF9338_RS03815, WP_002517349.1, WP_002519988.1, WP_002547745.1, WP_002534223.1, WP_002520081.1, WP_002515978.1, WP_002519772.1, HMPREF9338_RS01680, HMPREF9338_RS01675, WP_002519771.1, HMPREF9338_RS01670, 765058.3.2181_38.peg, WP_002515754.1, HMPREF9338_RS01660, WP_002517932.1, HMPREF9338_RS09055, HMPREF9338_RS03710, WP_032500515.1, HMPREF9338_RS07675, WP_002513611.1, HMPREF9338_RS00665, WP_002516362.1